One subsystem of AGORA2 Escherichia coli MP021017 6, a genome-scale metabolic model of Escherichia coli MP021017 6, version 2.01: 25 reactions and 24 genes.

reaction | equation | compartment | EC | gene rule | PMID
S-Adenosyl-L-methionine:zymosterol C-methyltransferase | S-Adenosyl-L-methionine + zymosterol <=> S-Adenosyl-L-homocysteine + Fecosterol + H+ | cytosol | - | ECMP0210176_RS16165 or WP_001410996.1 | -
S-Adenosyl-L-methionine: Cycloartenol Methyltransferase | S-Adenosyl-L-methionine + Cycloartenol <=> 24-Methylenecycloartanol + S-Adenosyl-L-homocysteine + H+ | cytosol | - | WP_001410996.1 or ECMP0210176_RS16165 | -
S-Adenosyl-L-methionine:cytochrome-c-L-lysine N6-methyltransferase | Protein N6,N6-dimethyl-L-lysine + S-Adenosyl-L-methionine <=> Protein N6,N6,N6-trimethyl-L-lysine + S-Adenosyl-L-homocysteine | cytosol | - | ECMP0210176_RS12970 | -
S-Adenosyl-L-methionine:calmodulin-L-lysine N6-methyltransferase | S-Adenosyl-L-methionine + Calmodulin L-lysine <=> S-Adenosyl-L-homocysteine + Calmodulin N6-methyl-L-lysine + H+ | cytosol | - | ECMP0210176_RS12970 | -
S-adenosyl-L-methionine:16-methoxy-2,3-dihydro-3-hydroxytabersonine N-methyltransferase | 16-Methoxy-2,3-dihydro-3-hydroxytabersonine + S-Adenosyl-L-methionine <=> S-Adenosyl-L-homocysteine + Deacetoxyvindoline + H+ | cytosol | - | WP_001408228.1 or ECMP0210176_RS01190 | -
S-Adenosyl-L-methionine:5,7,4-trihydroxyflavone 4-O-methyltransferase | S-Adenosyl-L-methionine + Apigenin <=> Acacetin + S-Adenosyl-L-homocysteine + H+ | cytosol | - | ECMP0210176_RS09510 or WP_001392140.1 | -
malonyl-CoA:4-coumaroyl-CoA malonyltransferase (cyclizing, reducing) | 4-coumaroyl-CoA(4-) + 4 H+ + 3 Malonyl-CoA + NADPH <=> 3 CO2 + 4 CoA + H2O + Isoliquiritigenin + NADP+ | cytosol | - | WP_001686370.1 | -
hydroxycinnamoyl-CoA:anthocyanidin 3,5-diglucoside 5-O-glucoside-6-O-hydroxycinnamoyltransferase | Caffeoyl-CoA + Pelargonidin 3,5-di-beta-D-glucoside <=> CoA + H+ + Pelargonidin 3-glucoside 5-caffeoylglucoside | cytosol | - | ECMP0210176_RS21450 | -
hydroxycinnamoyl-CoA:anthocyanidin 3,5-diglucoside 5-O-glucoside-6-O-hydroxycinnamoyltransferase | Caffeoyl-CoA + Delphinidin 3,5-diglucoside <=> CoA + Delphinidin 3-glucoside 5-caffoyl-glucoside + H+ | cytosol | - | ECMP0210176_RS21450 | -
hydroxycinnamoyl-CoA:anthocyanidin 3,5-diglucoside 5-O-glucoside-6-O-hydroxycinnamoyltransferase | 4-coumaroyl-CoA(4-) + Pelargonidin 3,5-di-beta-D-glucoside <=> Pelargonidin 3-O-beta-D-glucoside 5-O-(6-coumaroyl-beta-D-glucoside) + CoA | cytosol | - | ECMP0210176_RS21450 | -
hydroxycinnamoyl-CoA:anthocyanidin 3,5-diglucoside 5-O-glucoside-6-O-hydroxycinnamoyltransferase | 4-coumaroyl-CoA(4-) + Delphinidin 3,5-diglucoside <=> Delphinidin 3-O-beta-D-glucoside 5-O-(6-coumaroyl-beta-D-glucoside) + CoA | cytosol | - | ECMP0210176_RS21450 | -
hydroxycinnamoyl-CoA:anthocyanidin 3,5-diglucoside 5-O-glucoside-6-O-hydroxycinnamoyltransferase | Caffeoyl-CoA + Cyanin <=> Cyanidin 3-glucoside 5-caffeoylglucoside + CoA + H+ | cytosol | - | ECMP0210176_RS21450 | -
hydroxycinnamoyl-CoA:anthocyanidin 3,5-diglucoside 5-O-glucoside-6-O-hydroxycinnamoyltransferase | 4-coumaroyl-CoA(4-) + Cyanin <=> Cyanidin 3-O-beta-D-glucoside 5-O-(6-coumaroyl-beta-D-glucoside) + CoA | cytosol | - | ECMP0210176_RS21450 | -
Kievitone-hydrate hydro-lyase | Kievitone hydrate <=> H2O + Kievitone | cytosol | - | ECMP0210176_RS06960 | -
4-Methylumbelliferyl-acetate acylhydrolase | 4-Methylumbelliferyl acetate + H2O <=> Acetate + H+ + Hymecromone | cytosol | - | ECMP0210176_RS02605 or WP_001686175.1 | -
Malonyl-CoA:anthranilate N-malonyltransferase | anthranilate + Malonyl-CoA <=> CoA + N-Malonylanthranilate | cytosol | - | WP_001186650.1 or ECMP0210176_RS01350 | -
(R)-mandelate:NAD+ 2-oxidoreductase | NAD+ + (R)-Mandelate <=> Benzoylformate + H+ + NADH | cytosol | - | WP_001397942.1 or ECMP0210176_RS19580 or WP_001410637.1 | -
quercetin:oxygen 2,3-oxidoreductase (decyclizing) | O2 + Quercetin <=> 2-Protocatechoylphloroglucinolcarboxylate + carbon monoxide | cytosol | - | WP_000639811.1 | -
(R)-(+)-Citronellal:NAD+ Oxidoreductase | H2O + NAD+ + (R)-(+)-Citronellal <=> Citronellate + 2 H+ + NADH | cytosol | - | ECMP0210176_RS19580 or WP_001397942.1 or WP_001410637.1 | -
(S)-(-)-Citronellal:NAD+ Oxidoreductase | H2O + NAD+ + (S)-3,7-Dimethyloct-6-enal <=> Citronellate + 2 H+ + NADH | cytosol | - | ECMP0210176_RS19580 or WP_001397942.1 or WP_001410637.1 | -
thiomorpholine-3-carboxylate:NADP+ 5,6-oxidoreductase | NADP+ + Thiomorpholine 3-carboxylate <=> 3,4-Dehydrothiomorpholine-3-carboxylate + H+ + NADPH | cytosol | - | WP_001391237.1 or ECMP0210176_RS05175 or WP_001028095.1 | -
thiomorpholine-3-carboxylate:NAD+ 5,6-oxidoreductase | NAD+ + Thiomorpholine 3-carboxylate <=> 3,4-Dehydrothiomorpholine-3-carboxylate + H+ + NADH | cytosol | - | ECMP0210176_RS05175 or WP_001391237.1 or WP_001028095.1 | -
UDPglucose:gibberellin 2-O-beta-D-glucosyltransferase | Gibberellin 3 + UDPglucose <=> Gibberellin 2-O-beta-D-glucoside + H+ + UDP | cytosol | - | WP_001416959.1 | -
violaxanthin-neoxanthin isomerase (epoxide-opening) | Violaxanthin <=> Neoxanthin | cytosol | - | ECMP0210176_RS00465 or ECMP0210176_RS04010 | -
violaxanthin-neoxanthin isomerase (epoxide-opening) | 9-cis-Neoxanthin <=> 9-cis-Violaxanthin | cytosol | - | ECMP0210176_RS04010 or ECMP0210176_RS00465 | -

Subsystem: Flavonoid, isoflavonoid, and polyphenol metabolism